Inorganic Ion Transport and Metabolism in an organism or community that the file does not name
Subsystem of lane122s000600_bin.3.p (franciscozorrilla/soil_auxo), a genome-scale metabolic model of an organism or community that the file does not name. It holds 28 reactions and 13 genes.
The model file names no subsystems; reactions are grouped by the subsystem or pathway that their identifiers have in BiGG, VMH, KEGG or MetaCyc, so a group may be only a fragment of its pathway.

reaction | equation | compartment | EC | gene rule | PMID
Calcium / sodium antiporter (1:1) | Calcium [cytosol] + Sodium [periplasm] ⇌ Calcium [periplasm] + Sodium [cytosol] | several | - | NODE_141_length_5594_cov_1_993293_2 | -
Chloride transport out via proton antiport (2:1) (periplasm) | 2 Chloride [cytosol] + H+ [periplasm] → 2 Chloride [periplasm] + H+ [cytosol] | several | - | NODE_96_length_6860_cov_2_779596_6 | -
Cobalt (Co+2) transport out via proton antiport (periplasm) | Co2+ [cytosol] + H+ [periplasm] → Co2+ [periplasm] + H+ [cytosol] | several | - | NODE_109_length_6406_cov_1_693158_6 | -
Iron (II) transport via ABC system (periplasm) | ATP [cytosol] + Fe2+ [periplasm] + H2O [cytosol] → ADP [cytosol] + Fe2+ [cytosol] + H+ [cytosol] + Phosphate [cytosol] | several | - | NODE_145_length_5511_cov_2_245123_5 | -
Iron transport from ferric-dicitrate via ABC system (periplasm) | ATP [cytosol] + Fe(III)dicitrate [periplasm] + H2O [cytosol] → ADP [cytosol] + 2 Citrate [cytosol] + Iron (Fe3+) [cytosol] + H+ [cytosol] + Phosphate [cytosol] | several | - | NODE_144_length_5531_cov_2_557572_2 | -
Fe-enterobactin transport via ABC system (periplasm) | ATP [cytosol] + Fe-enterobactin [periplasm] + H2O [cytosol] → ADP [cytosol] + Fe-enterobactin [cytosol] + H+ [cytosol] + Phosphate [cytosol] | several | 3.6.3.34 | NODE_228_length_4114_cov_1_678722_3 | -
Fe-enterobactin reduction via nadph | 2 Fe-enterobactin + Nicotinamide adenine dinucleotide phosphate - reduced → 2 Enterochelin + 2 Fe2+ + H+ + Nicotinamide adenine dinucleotide phosphate | cytosol | - | - | -
Enterochelin transport (secretion periplasm) | Enterochelin [periplasm] + H+ [periplasm] → Enterochelin [extracellular space] + H+ [cytosol] | several | - | - | -
Hydrogen sulfide oxidation | Hydrogen sulfide + 2 O2 → 2 H+ + Sulfate | cytosol | - | none (spontaneous) | -
Magnesium (Mg+2) ABC transporter (ubtake, periplasm) | ATP [cytosol] + H2O [cytosol] + Magnesium [periplasm] → ADP [cytosol] + H+ [cytosol] + Magnesium [cytosol] + Phosphate [cytosol] | several | 3.6.3.2 | NODE_148_length_5457_cov_2_159665_2 | -
Molybdate transport via ABC system (periplasm) | ATP [cytosol] + H2O [cytosol] + Molybdate [periplasm] → ADP [cytosol] + H+ [cytosol] + Molybdate [cytosol] + Phosphate [cytosol] | several | 3.6.3.29 | NODE_307_length_3278_cov_1_823805_3 | -
Sodium proton antiporter (H:NA is 2) (periplasm) | 2 H+ [periplasm] + Sodium [cytosol] → 2 H+ [cytosol] + Sodium [periplasm] | several | - | NODE_560_length_1435_cov_1_824742_1 | -
Ammonia reversible transport (periplasm) | Ammonium [periplasm] ⇌ Ammonium [cytosol] | several | - | none (spontaneous) | -
O2 transport via diffusion (periplasm) | O2 [periplasm] ⇌ O2 [cytosol] | several | - | none (spontaneous) | -
Phosphate transport via ABC system (uptake, periplasm) | ATP [cytosol] + H2O [cytosol] + Phosphate [periplasm] → ADP [cytosol] + H+ [cytosol] + 2 Phosphate [cytosol] | several | 3.6.3.27 | NODE_461_length_2098_cov_2_097971_3 | -
Salmochelin S4 Fe III transport via ABC system periplasm | ATP [cytosol] + H2O [cytosol] + Salmochelin-S4-Fe-III [periplasm] → ADP [cytosol] + H+ [cytosol] + Phosphate [cytosol] + Salmochelin-S4-Fe-III [cytosol] | several | - | - | -
Salmochelin S4 Fe III reduction Fe III unloading | Flavin adenine dinucleotide reduced + 2 Salmochelin-S4-Fe-III → Flavin adenine dinucleotide oxidized + 2 Fe2+ + 4 H+ + 2 Salmochelin-S4 | cytosol | - | - | -
Salmochelin S4 transport secretion periplasm | H+ [periplasm] + Salmochelin-S4 [periplasm] → H+ [cytosol] + Salmochelin-S4 [extracellular space] | several | - | - | -
Sulfate transport via ABC system (periplasm) | ATP [cytosol] + H2O [cytosol] + Sulfate [periplasm] → ADP [cytosol] + H+ [cytosol] + Phosphate [cytosol] + Sulfate [cytosol] | several | 3.6.3.25 | NODE_307_length_3278_cov_1_823805_3 | -
Thiosulfate transport via ABC system (periplasm) | ATP [cytosol] + H2O [cytosol] + Thiosulfate [periplasm] → ADP [cytosol] + H+ [cytosol] + Phosphate [cytosol] + Thiosulfate [cytosol] | several | 3.6.3.25 | NODE_307_length_3278_cov_1_823805_3 | -
Cadmium (Cd+2) transport out via proton antiport (periplasm) | Cadmium [cytosol] + H+ [periplasm] → Cadmium [periplasm] + H+ [cytosol] | several | - | NODE_109_length_6406_cov_1_693158_6 | -
Cadmium (+2) transport in via permease (no H+) | Cadmium [periplasm] → Cadmium [cytosol] | several | - | - | -
Manganese (Mn+2) transport out via proton antiport (periplasm) | H+ [periplasm] + Manganese [cytosol] → H+ [cytosol] + Manganese [periplasm] | several | - | NODE_109_length_6406_cov_1_693158_6 | -
Manganese Mn2 transport via ABC system periplasm | ATP [cytosol] + H2O [cytosol] + Manganese [periplasm] → ADP [cytosol] + H+ [cytosol] + Manganese [cytosol] + Phosphate [cytosol] | several | 3.6.3.35 | NODE_228_length_4114_cov_1_678722_3 | -
Nickle (Ni+2) transport out via proton antiport (periplasm) | H+ [periplasm] + Nickel [cytosol] → H+ [cytosol] + Nickel [periplasm] | several | - | NODE_109_length_6406_cov_1_693158_6 | -
Nickel transport via ABC system (uptake, periplasm) | ATP [cytosol] + H2O [cytosol] + Nickel [periplasm] → ADP [cytosol] + H+ [cytosol] + Nickel [cytosol] + Phosphate [cytosol] | several | 3.6.3.24 | NODE_323_length_3123_cov_1_395929_4 | -
Zinc (Zn+2) transport out via proton antiport (periplasm) | H+ [periplasm] + Zinc [cytosol] → H+ [cytosol] + Zinc [periplasm] | several | - | NODE_109_length_6406_cov_1_693158_6 | -
Zinc (Zn+2) transport via ABC system (periplasm) | ATP [cytosol] + H2O [cytosol] + Zinc [periplasm] → ADP [cytosol] + H+ [cytosol] + Phosphate [cytosol] + Zinc [cytosol] | several | 3.6.3.5 | NODE_228_length_4114_cov_1_678722_3 or NODE_342_length_2922_cov_2_288225_4 or NODE_388_length_2613_cov_1_287855_2 | -